Folate metabolism in Vibrio parahaemolyticus RIMD 2210633
Subsystem of AGORA2 Vibrio parahaemolyticus RIMD 2210633, a genome-scale metabolic model of Vibrio parahaemolyticus RIMD 2210633, version 2.01. It holds 32 reactions and 31 genes.

reaction | equation | compartment | EC | gene rule | PMID
4-amino-4-deoxychorismate synthase | chorismate + L-glutamine => 4-amino-4-deoxychorismate + L-glutamate | cytosol | 2.6.1.85 | 223926.6.1790_22.peg or 223926.6.1872_21.peg or 223926.6.2693_21.peg | -
4-aminobenzoate synthase | 4-amino-4-deoxychorismate => 4-Aminobenzoate + H+ + Pyruvate | cytosol | 4.1.3.38 | 223926.6.1961.peg | -
dihydropteroate synthase | 2-Amino-4-hydroxy-6-hydroxymethyl-7,8-dihydropteridine + 4-Aminobenzoate => Dihydropteroate + H2O | cytosol | 2.5.1.15 | g.421.peg.1289 | -
dihydrofolate synthase | ATP + Dihydropteroate + L-glutamate => ADP + 7,8-Dihydrofolate + H+ + phosphate | cytosol | 6.3.2.12 | 223926.6.2092_11_19.peg | -
dihydrofolate reductase | 7,8-Dihydrofolate + NADP+ <=> Folate + NADPH | cytosol | 1.5.1.3 | g.421.peg.2064 | -
Dihydrofolate Reductase | 7,8-Dihydrofolate + H+ + NADPH <=> NADP+ + 5,6,7,8-Tetrahydrofolate | cytosol | 1.5.1.3 | 223926.6.320_12.peg | -
Folylpolyglutamate Synthetase | ATP + 4 L-glutamate + 5,6,7,8-Tetrahydrofolate => pentaglutamyl folate (THF) + ADP + 3 H2O + H+ + phosphate | cytosol | 6.3.2.17 | 223926.1.peg.2188 | -
TetrahydrofolateL-glutamate gamma-ligase (ADP-forming) | ATP + L-glutamate + 5,6,7,8-Tetrahydrofolate => ADP + H+ + phosphate + Tetrahydrofolyl-[Glu](2) | cytosol | 6.3.2.17 | 223926.6.2092_11_19.peg | -
Formate-Tetrahydrofolate Ligase | ATP + Formate + 5,6,7,8-Tetrahydrofolate => 10-Formyltetrahydrofolate + ADP + phosphate | cytosol | 6.3.2.17 | g.421.peg.3869 | -
Folylpolyglutamate Synthetase (10Fthf) | 10-Formyltetrahydrofolate + ATP + 4 L-glutamate => 10-formyltetrahydrofolate-[Glu](5) + ADP + 3 H2O + H+ + phosphate | cytosol | 6.3.2.17 | g.421.peg.1475 and g.421.peg.1475 | -
formyltetrahydrofolate deformylase | 10-Formyltetrahydrofolate + H2O => Formate + H+ + 5,6,7,8-Tetrahydrofolate | cytosol | 3.5.1.10 | g.421.peg.4235 | -
Glutamate formiminotransferase (EC 2.1.2.5) @ Glutamate formyltransferase | 5-Formiminotetrahydrofolate + L-glutamate <=> N-Formimidoyl-L-glutamate + H+ + 5,6,7,8-Tetrahydrofolate | cytosol | 2.1.2.5 | g.421.peg.2446 | -
Glycine Cleavage System | Glycine + NAD+ + 5,6,7,8-Tetrahydrofolate => CO2 + 5,10-Methylenetetrahydrofolate + NADH + Ammonium | cytosol | 2.1.2.10 | g.421.peg.1425 | -
methylenetetrahydrofolate reductase NADPH2 | 5-Methyltetrahydrofolate + NADP+ <=> 2 H+ + 5,10-Methylenetetrahydrofolate + NADPH | cytosol | 1.5.1.20 | g.421.peg.1931 | -
Methylenetetrahydrofolate Dehydrogenase (NADP) | 5,10-Methylenetetrahydrofolate + NADP+ <=> 5,10-Methenyltetrahydrofolate + NADPH | cytosol | 1.5.1.5 | g.421.peg.4045 and g.421.peg.4045 | -
aminomethyltransferase | 5-formyltetrahydrofolate(2-) + H+ <=> H2O + 5,10-Methenyltetrahydrofolate | cytosol | - | g.421.peg.1425 | -
Methenyltetrahydrofolate Cyclohydrolase | H2O + 5,10-Methenyltetrahydrofolate <=> 10-Formyltetrahydrofolate + H+ | cytosol | 3.5.4.9 | g.421.peg.3869 or (g.421.peg.4045 and g.421.peg.4045) | -
dihydropteroate synthase | 4-Aminobenzoate + 6-hydroxymethyl-dihydropterin pyrophosphate => Dihydropteroate + Diphosphate | cytosol | 2.5.1.15 | 223926.1.peg.2462 | -
dihydropteroate synthase | 2-Amino-4-hydroxy-6-hydroxymethyl-7,8-dihydropteridine diphosphate + 4-Aminobenzoate => Dihydropteroate + Diphosphate | cytosol | 2.5.1.15 | 223926.6.2362.peg | -
alkaline phosphatase (Dihydroneopterin) | 7,8-dihydroneopterin 3-triphosphate(4-) + 3 H2O => Dihydroneopterin + 2 H+ + 3 phosphate | cytosol | 3.1.3.1 | g.421.peg.3191 or g.421.peg.2338 or g.421.peg.1275 or g.421.peg.3623 | -
dihydroneopterin aldolase | Dihydroneopterin => 2-Amino-4-hydroxy-6-hydroxymethyl-7,8-dihydropteridine + glycolaldehyde | cytosol | 4.1.2.25 | 223926.6.390_7.peg | -
2-amino-4-hydroxy-6-hydroxymethyldihydropteridine diphosphokinase | 2-Amino-4-hydroxy-6-hydroxymethyl-7,8-dihydropteridine + ATP => 2-Amino-4-hydroxy-6-hydroxymethyl-7,8-dihydropteridine diphosphate + AMP + H+ | cytosol | 2.7.6.3 | 223926.6.2404.peg or 223926.6.391.peg | -
dihydroneopterin aldolase | Dihydroneopterin => 6-hydroxymethyl dihydropterin + glycolaldehyde | cytosol | 4.1.2.25 | 223926.1.peg.411 | -
6-hydroxymethyl-dihydropterin pyrophosphokinase | 6-hydroxymethyl dihydropterin + ATP => 6-hydroxymethyl-dihydropterin pyrophosphate + AMP + H+ | cytosol | 2.7.6.3 | 223926.1.peg.2505 or 223926.1.peg.412 | -
Meso-diaminopimelate D-dehydrogenase | meso-2,6-Diaminoheptanedioate + H2O + NADP+ <=> H+ + L-2-Amino-6-oxopimelate + NADPH + Ammonium | cytosol | 1.4.1.16 | 223926.6.2872.peg | -
Dihydroneopterin triphosphate pyrophosphatase | 7,8-dihydroneopterin 3-triphosphate(4-) + H2O => Dihydroneopterin monophosphate + H+ + Diphosphate | cytosol | 3.6.1.- | - | -
Dihydroneopterin monophosphate dephosphorylase | Dihydroneopterin monophosphate + H2O => Dihydroneopterin + phosphate | cytosol | 3.6.1.- | - | -
5-Formethyltetrahydrofolate Cyclo-Ligase | 5-formyltetrahydrofolate(2-) + ATP => ADP + 5,10-Methenyltetrahydrofolate + phosphate | cytosol | 6.3.3.2 | g.421.peg.1693 | -
GTP 7, 8-8, 9-Dihydrolase | GTP + H2O => Formamidopyrimidine nucleoside triphosphate | cytosol | 3.5.4.16 | g.421.peg.3822 | -
Formamidopyrimidine Nucleoside Triphosphate 7, 8-8, 9-Dihydrolase | Formamidopyrimidine nucleoside triphosphate + H2O => 2,5-Diaminopyrimidine nucleoside triphosphate + Formate + H+ | cytosol | 3.5.4.16 | g.421.peg.3822 | -
GTP 7, 8-8, 9-Dihydrolase | 2,5-Diaminopyrimidine nucleoside triphosphate => 2,5-Diamino-6-(5-triphosphoryl-3,4-trihydroxy-2-oxopentyl)- amino-4-oxopyrimidine | cytosol | 3.5.4.16 | g.421.peg.3822 | -
2-Amino-4-Hydroxy-6- (Erythro-1, 2, 3-Trihydroxypropyl) Dihydropteridine Triphosphate 7, 8-8, 9-Dihydrolase | 7,8-dihydroneopterin 3-triphosphate(4-) + H2O => 2,5-Diamino-6-(5-triphosphoryl-3,4-trihydroxy-2-oxopentyl)- amino-4-oxopyrimidine | cytosol | 3.5.4.16 | g.421.peg.3822 | -

Genes: 223926.6.1961.peg, 223926.6.1790_22.peg, 223926.6.1872_21.peg, 223926.6.2693_21.peg, g.421.peg.3191, g.421.peg.2338, g.421.peg.1275, g.421.peg.3623, 223926.6.2872.peg, g.421.peg.2064, 223926.6.320_12.peg, 223926.6.2092_11_19.peg, 223926.6.390_7.peg, 223926.1.peg.411, g.421.peg.1289, 223926.1.peg.2462, 223926.6.2362.peg, g.421.peg.1425, 223926.1.peg.2188, g.421.peg.1475, g.421.peg.1693, g.421.peg.4235, g.421.peg.3869, g.421.peg.2446, 223926.6.2404.peg, 223926.6.391.peg, 223926.1.peg.2505, 223926.1.peg.412, g.421.peg.1931, g.421.peg.4045, g.421.peg.3822